Cardiolipin Biosynthesis CL(20:2(11Z,14Z)/18:2(9Z,12Z)/18:2(9Z,12Z)/18:2(9Z,12Z)) (SMP0029569, PW030446)

Organism: Homo sapiens
Category: Metabolic

Summary:
Cardiolipin (CL) is an important component of the inner mitochondrial membrane where it constitutes about 20% of the total lipid composition. It is essential for the optimal function of numerous enzymes that are involved in mitochondrial energy metabolism. (Wikipedia) Cardiolipin biosynthesis occurs mainly in the mitochondria, but there also exists an alternative synthesis route for CDP-diacylglycerol that takes place in the endoplasmic reticulum. This second route may supplement this pathway. All membrane-localized enzymes are coloured dark green in the image. First, dihydroxyacetone phosphate (or glycerone phosphate) from glycolysis is used by the cytosolic enzyme glycerol-3-phosphate dehydrogenase [NAD(+)] to synthesize sn-glycerol 3-phosphate. Second, the mitochondrial outer membrane enzyme glycerol-3-phosphate acyltransferase esterifies an acyl-group to the sn-1 position of sn-glycerol 3-phosphate to form 1-acyl-sn-glycerol 3-phosphate (lysophosphatidic acid or LPA). Third, the enzyme 1-acyl-sn-glycerol-3-phosphate acyltransferase converts LPA into phosphatidic acid (PA or 1,2-diacyl-sn-glycerol 3-phosphate) by esterifying an acyl-group to the sn-2 position of the glycerol backbone. PA is then transferred to the inner mitochondrial membrane to continue cardiolipin synthesis. Fourth, magnesium-dependent phosphatidate cytidylyltransferase catalyzes the conversion of PA into CDP-diacylglycerol. Fifth, CDP-diacylglycerol--glycerol-3-phosphate 3-phosphatidyltransferase synthesizes phosphatidylglycerophosphate (PGP). Sixth, phosphatidylglycerophosphatase and protein-tyrosine phosphatase dephosphorylates PGP to form phosphatidylglycerol (PG). Last, cardiolipin synthase catalyzes the synthesis of cardiolipin by transferring a phosphatidyl group from a second CDP-diacylglycerol to PG. It requires a divalent metal cation cofactor.

Reactions:
1. NADH + Dihydroxyacetone phosphate + Hydrogen Ion => NAD + Glycerol 3-phosphate; catalysed by Glycerol-3-phosphate dehydrogenase [NAD(+)], cytoplasmic (GPD1)
2. Eicosadienoyl-CoA + Glycerol 3-phosphate => Coenzyme A + LPA(20:2(11Z,14Z)/0:0); catalysed by Glycerol-3-phosphate acyltransferase 1, mitochondrial (GPAM)
3. Linoleoyl-CoA + LPA(20:2(11Z,14Z)/0:0) => Coenzyme A + PA(20:2(11Z,14Z)/18:2(9Z,12Z)); catalysed by 1-acyl-sn-glycerol-3-phosphate acyltransferase epsilon (AGPAT5)
4. Cytidine triphosphate + PA(20:2(11Z,14Z)/18:2(9Z,12Z)) => CDP-DG(20:2(11Z,14Z)/18:2(9Z,12Z)) + Pyrophosphate; catalysed by Phosphatidate cytidylyltransferase 2 (CDS2); EC 2.7.7.41
5. CDP-DG(20:2(11Z,14Z)/18:2(9Z,12Z)) + Glycerol 3-phosphate => Cytidine monophosphate + PGP(20:2(11Z,14Z)/18:2(9Z,12Z)); catalysed by CDP-diacylglycerol--glycerol-3-phosphate 3-phosphatidyltransferase, mitochondrial (PGS1); EC 2.7.8.5
6. Water + PGP(20:2(11Z,14Z)/18:2(9Z,12Z)) => Phosphate + PG(20:2(11Z,14Z)/18:2(9Z,12Z)); catalysed by Phosphatidylglycerophosphatase and protein-tyrosine phosphatase 1 (PTPMT1)
7. CDP-DG(18:2(9Z,12Z)/18:2(9Z,12Z)) + PG(20:2(11Z,14Z)/18:2(9Z,12Z)) => Cytidine monophosphate + CL(20:2(11Z,14Z)/18:2(9Z,12Z)/18:2(9Z,12Z)/18:2(9Z,12Z)); catalysed by Cardiolipin synthase (CRLS1)

Linked pathways:
Glycolysis via Dihydroxyacetone phosphate

Proteins:
Phosphatidate cytidylyltransferase 2 (CDS2, O95674); Cardiolipin synthase (CRLS1, Q9UJA2); CDP-diacylglycerol--glycerol-3-phosphate 3-phosphatidyltransferase, mitochondrial (PGS1, Q32NB8); Glycerol-3-phosphate acyltransferase 1, mitochondrial (GPAM, Q9HCL2); Glycerol-3-phosphate dehydrogenase [NAD(+)], cytoplasmic (GPD1, P21695); Phosphatidylglycerophosphatase and protein-tyrosine phosphatase 1 (PTPMT1, Q8WUK0); 1-acyl-sn-glycerol-3-phosphate acyltransferase epsilon (AGPAT5, Q9NUQ2)

Metabolites:
CDP-DG(18:2(9Z,12Z)/18:2(9Z,12Z)); CDP-DG(20:2(11Z,14Z)/18:2(9Z,12Z)); CL(20:2(11Z,14Z)/18:2(9Z,12Z)/18:2(9Z,12Z)/18:2(9Z,12Z)); Coenzyme A; Cytidine monophosphate; Cytidine triphosphate; Dihydroxyacetone phosphate; Eicosadienoyl-CoA; Glycerol 3-phosphate; Hydrogen Ion; LPA(20:2(11Z,14Z)/0:0); Linoleoyl-CoA; NAD; NADH; PA(20:2(11Z,14Z)/18:2(9Z,12Z)); PG(20:2(11Z,14Z)/18:2(9Z,12Z)); PGP(20:2(11Z,14Z)/18:2(9Z,12Z)); Phosphate; Pyrophosphate; Water

References:
PMID 16678169, PMID 21173190, PMID 22409430, PMID 18238778, PMID 16460752, PMID 24549054, PMID 7772607, PMID 14702039, PMID 17974005